One subsystem of KBase model GCF_000011685.1, a genome-scale metabolic model of Gluconobacter oxydans 621H: 8 reactions and 6 genes.
The model file names no subsystems; reactions are grouped by the subsystem or pathway that their identifiers have in BiGG, VMH, KEGG or MetaCyc, so a group may be only a fragment of its pathway.

reaction | equation | compartment | EC | gene rule | PMID
acetyl-CoA:3-methyl-2-oxobutanoate C-acetyltransferase (thioester-hydrolysing, carboxymethyl-forming) | H2O + Acetyl-CoA + 3-Methyl-2-oxobutanoate => CoA + H+ + 2-Isopropylmalate | cytosol | 2.3.3.13, 4.1.3.12 | GOX_RS09915 | -
2-Isopropylmalate hydro-lyase | 2-Isopropylmalate <=> H2O + 2-Isopropylmaleate | cytosol | 4.2.1.33 | GOX_RS02105 or GOX_RS02110 or (GOX_RS02110 and GOX_RS02105) | -
3-Isopropylmalate hydro-lyase | 3-Isopropylmalate <=> H2O + 2-Isopropylmaleate | cytosol | 4.2.1.33 | GOX_RS02105 or GOX_RS02110 or (GOX_RS02110 and GOX_RS02105) | -
(S)-2-Aceto-2-hydroxybutanoate:NADP+ oxidoreductase (isomerizing) | 2-Aceto-2-hydroxybutanoate <=> (R)-3-Hydroxy-3-methyl-2-oxopentanoate | cytosol | 1.1.1.86, 5.4.99.3 | GOX_RS06600 | -
(R)-2,3-Dihydroxy-3-methylpentanoate:NADP+ oxidoreductase (isomerizing) | NADP + 2,3-Dihydroxy-3-methylvalerate <=> NADPH + H+ + (R)-3-Hydroxy-3-methyl-2-oxopentanoate | cytosol | 1.1.1.86 | GOX_RS06600 | -
3-Isopropylmalate:NAD+ oxidoreductase | NAD + 3-Isopropylmalate <=> NADH + H+ + 2-isopropyl-3-oxosuccinate | cytosol | 1.1.1.85 | GOX_RS02100 | -
(R)-2,3-Dihydroxy-3-methylpentanoate hydro-lyase | 2,3-Dihydroxy-3-methylvalerate => H2O + 3MOP | cytosol | 4.2.1.9 | GOX_RS13880 | -
(R)-2,3-Dihydroxy-3-methylbutanoate:NADP+ oxidoreductase (isomerizing) | NADP + 2,3-Dihydroxy-isovalerate <=> NADPH + H+ + 2-Oxo-3-hydroxyisovalerate | cytosol | 1.1.1.86 | GOX_RS06600 | -

Genes: GOX_RS09915, GOX_RS06600, GOX_RS02105, GOX_RS02110, GOX_RS02100, GOX_RS13880

Subsystem: Valine, leucine and isoleucine biosynthesis